Fatty acid biosynthesis in Gardnerella vaginalis
Subsystem of 2702.438 (emmamglass/bacterialvaginosis_interactions), a genome-scale metabolic model of Gardnerella vaginalis. It holds 33 reactions and 5 genes.
The model file names no subsystems; reactions are grouped by the subsystem or pathway that their identifiers have in BiGG, VMH, KEGG or MetaCyc, so a group may be only a fragment of its pathway.
The model names genes by KEGG entries, such as gvg:HMPREF0421_20805. These are probably homologs, not this organism's own genes.

- ATP + CoA + Palmitate → PPi + AMP + Palmitoyl-CoA + H+ in the cytosol. Acyl-Coenzyme A Ligase (EC 6.2.1.3), encoded by gvg:HMPREF0421_20805 or gvh:HMPREF9231_0834 or gvh:HMPREF9231_0620.
- D-3-Hydroxydodecanoyl-[acp] + NADP ⇌ 3-oxododecanoyl-acp + NADPH in the cytosol. 3-Oxo-Dodecanoyl-[Acyl-Carrier Protein] Reductase (EC 1.1.1.100, 2.3.1.85, 2.3.1.86), encoded by gvg:HMPREF0421_21228.
- Decanoyl-ACP + Malonyl-acyl-carrierprotein- ⇌ CO2 + 3-oxododecanoyl-acp + ACP in the cytosol. 3-oxo-dodecanoyl-[acyl-carrier protein] synthase (EC 2.3.1.179, 2.3.1.180, 2.3.1.41), encoded by gvg:HMPREF0421_21228.
- Myristoyl-ACP + Malonyl-acyl-carrierprotein- ⇌ CO2 + 3-oxohexadecanoyl-acp + ACP in the cytosol. 3-oxoacyl-[acyl-carrier-protein] synthase (EC 2.3.1.179, 2.3.1.180, 2.3.1.41), encoded by gvg:HMPREF0421_21228.
- R-3-hydroxypalmitoyl-acyl-carrierprotein- + NADP + 2 H+ ⇌ NADPH + 3-oxohexadecanoyl-acp in the cytosol. (3R)-3-Hydroxypalmitoyl-[acyl-carrier-protein]:NADP+ oxidoreductase (EC 1.1.1.100, 2.3.1.85, 2.3.1.86), encoded by gvg:HMPREF0421_21228.
- Acetyl-ACP + Malonyl-acyl-carrierprotein- ⇌ Acetoacetyl-ACP + CO2 + ACP in the cytosol. Acetoacetyl-[Acyl-Carrier Protein] Synthase (EC 2.3.1.179, 2.3.1.180, 2.3.1.41), encoded by gvg:HMPREF0421_21228.
- (R)-3-Hydroxybutanoyl-[acyl-carrier protein] + NADP ⇌ NADPH + Acetoacetyl-ACP in the cytosol. (3R)-3-Hydroxybutanoyl-[acyl-carrier protein]:NADP+ oxidoreductase (EC 1.1.1.100, 2.3.1.85, 2.3.1.86), encoded by gvg:HMPREF0421_21228.
- hexadecanoyl-acp + H+ + Malonyl-acyl-carrierprotein- ⇌ 3-Oxostearoyl-[acp] + CO2 + ACP in the cytosol. 3-Oxoacyl-[Acyl-Carrier-Protein] Synthase Homolog (EC 2.3.1.-, 2.3.1.179, 2.3.1.41), encoded by gvg:HMPREF0421_21228.
- Dodecanoyl-ACP + Malonyl-acyl-carrierprotein- ⇌ CO2 + 3-oxotetradecanoyl-acp + ACP in the cytosol. Beta-Ketoacyl-Acp Synthetase (EC 2.3.1.179, 2.3.1.180, 2.3.1.41), encoded by gvg:HMPREF0421_21228.
- HMA + NADP ⇌ 3-oxotetradecanoyl-acp + NADPH in the cytosol. 3-Oxo-Meristoyl-[Acyl-Carrier Protein] Reductase (EC 1.1.1.100, 2.3.1.85, 2.3.1.86), encoded by gvg:HMPREF0421_21228.
- Malonyl-CoA + H+ + ACP ⇌ CoA + Malonyl-acyl-carrierprotein- in the cytosol. FabD (EC 2.3.1.39, 2.3.1.85, 2.3.1.86), encoded by gvg:HMPREF0421_21228.
- Octanoyl-ACP + Malonyl-acyl-carrierprotein- ⇌ 3-oxodecanoyl-acp + CO2 + ACP in the cytosol. 3-oxo-decanoyl-[acyl-carrier protein] synthase (EC 2.3.1.179, 2.3.1.180, 2.3.1.41), encoded by gvg:HMPREF0421_21228.
- (R)-3-Hydroxydecanoyl-[acyl-carrier protein] + NADP ⇌ NADPH + H+ + 3-oxodecanoyl-acp in the cytosol. (3R)-3-Hydroxydecanoyl-[acyl-carrier-protein]:NADP+ oxidoreductase (EC 1.1.1.100, 2.3.1.85, 2.3.1.86), encoded by gvg:HMPREF0421_21228.
- Acetyl-CoA + ACP ⇌ CoA + Acetyl-ACP in the cytosol. 3-oxoacyl-[acyl-carrier-protein] synthase III, beta-ketoacyl-ACP synthase III / 3-ketoacyl-acyl carrier protein synthase III (KAS III) (EC 2.3.1.179, 2.3.1.180, 2.3.1.38), encoded by gvg:HMPREF0421_21228.
- Butyryl-ACP + Malonyl-acyl-carrierprotein- ⇌ 3-Oxohexanoyl-[acp] + CO2 + ACP in the cytosol. 3-oxo-hexanoyl-[acyl-carrier protein] synthase (EC 2.3.1.179, 2.3.1.180, 2.3.1.41), encoded by gvg:HMPREF0421_21228.
- NADP + D-3-Hydroxyhexanoyl-[acp] ⇌ NADPH + 3-Oxohexanoyl-[acp] in the cytosol. 3-Hydroxyhexanoyl-[Acyl-Carrier Protein] Reductase (EC 1.1.1.100, 2.3.1.85, 2.3.1.86), encoded by gvg:HMPREF0421_21228.
- H+ + Hexanoyl-ACP + Malonyl-acyl-carrierprotein- ⇌ CO2 + 3-oxooctanoyl-acp + ACP in the cytosol. 3-oxo-octanoyl-[acyl-carrier protein] synthase (EC 2.3.1.179, 2.3.1.180, 2.3.1.41), encoded by gvg:HMPREF0421_21228.
- (R)-3-Hydroxyoctanoyl-[acyl-carrier protein] + NADP ⇌ 3-oxooctanoyl-acp + NADPH + H+ in the cytosol. (3R)-3-Hydroxyoctanoyl-[acyl-carrier-protein]:NADP+ oxidoreductase (EC 1.1.1.100, 2.3.1.85, 2.3.1.86), encoded by gvg:HMPREF0421_21228.
- Dodecanoyl-ACP + NAD ⇌ (2E)-Dodecenoyl-[acp] + NADH + 2 H+ in the cytosol. Trans Dodec-2-Enoyl-[Acp] Reductase (EC 1.3.1.9, 2.3.1.86), encoded by gvg:HMPREF0421_21228.
- D-3-Hydroxydodecanoyl-[acp] ⇌ H2O + (2E)-Dodecenoyl-[acp] in the cytosol. Fatty-Acid Synthase (EC 2.3.1.85, 2.3.1.86, 4.2.1.58), encoded by gvg:HMPREF0421_21228.
- Decanoyl-ACP + NAD ⇌ (2E)-Decenoyl-[acp] + NADH + 2 H+ in the cytosol. 2enoyl-acp reductase (c10:0) (EC 1.3.1.9, 2.3.1.86), encoded by gvg:HMPREF0421_21228.
- (R)-3-Hydroxydecanoyl-[acyl-carrier protein] ⇌ H2O + H+ + (2E)-Decenoyl-[acp] in the cytosol. Fatty-Acid Synthase (EC 2.3.1.85, 2.3.1.86, 4.2.1.58), encoded by gvg:HMPREF0421_21228.
- (R)-3-Hydroxyoctanoyl-[acyl-carrier protein] ⇌ (2E)-Octenoyl-[acp] + H2O in the cytosol. Fatty-Acid Synthase (EC 2.3.1.85, 2.3.1.86, 4.2.1.58), encoded by gvg:HMPREF0421_21228.
- Octanoyl-ACP + NAD ⇌ NADH + H+ + (2E)-Octenoyl-[acp] in the cytosol. Trans Oct-2-Enoyl-[Acp] Reductase (EC 1.3.1.9, 2.3.1.86), encoded by gvg:HMPREF0421_21228.
- HMA ⇌ (2E)-Tetradecenoyl-[acp] + H2O in the cytosol. Fatty-Acid Synthase (EC 2.3.1.85, 2.3.1.86, 4.2.1.59), encoded by gvg:HMPREF0421_21228.
- NAD + Myristoyl-ACP ⇌ NADH + 2 H+ + (2E)-Tetradecenoyl-[acp] in the cytosol. C-acyltransferase(decarboxylating, oxoacyl- and enoyl-reducing) (EC 1.3.1.9, 2.3.1.86), encoded by gvg:HMPREF0421_21228.
- NAD + hexadecanoyl-acp ⇌ (2E)-Hexadecenoyl-[acp] + NADH + H+ in the cytosol. 2enoyl-acp reductase (c16:0) (EC 1.3.1.9, 2.3.1.86), encoded by gvg:HMPREF0421_21228.
- 2 H+ + R-3-hydroxypalmitoyl-acyl-carrierprotein- ⇌ H2O + (2E)-Hexadecenoyl-[acp] in the cytosol. Fatty-Acid Synthase (EC 2.3.1.85, 2.3.1.86, 4.2.1.61), encoded by gvg:HMPREF0421_21228.
- Hexanoyl-ACP + NAD ⇌ (2E)-Hexenoyl-[acp] + NADH + H+ in the cytosol. Trans Hex-2-Enoyl-[Acp]-Reductase (EC 1.3.1.9, 2.3.1.86), encoded by gvg:HMPREF0421_21228.
- D-3-Hydroxyhexanoyl-[acp] ⇌ H2O + (2E)-Hexenoyl-[acp] in the cytosol. Fatty-Acid Synthase (EC 2.3.1.85, 2.3.1.86, 4.2.1.58), encoded by gvg:HMPREF0421_21228.
- Butyryl-ACP + NAD ⇌ But-2-enoyl-[acyl-carrier protein] + NADH + 2 H+ in the cytosol. 2enoyl-acp reductase (c4:0) (EC 1.3.1.9, 2.3.1.86), encoded by gvg:HMPREF0421_21228.
- (R)-3-Hydroxybutanoyl-[acyl-carrier protein] ⇌ H2O + But-2-enoyl-[acyl-carrier protein] in the cytosol. Crotonoyl-[Acyl-Carrier-Protein] Hydratase (EC 4.2.1.58), encoded by gvg:HMPREF0421_21228.
- ATP + Acetyl-CoA + H2CO3 → ADP + Phosphate + H+ + Malonyl-CoA in the cytosol. ACCOACr (EC 6.4.1.2), encoded by gvg:HMPREF0421_21230.